A KEGG organism pathway
Organism: Euzebya pacifica (Prokaryotes > Bacteria > Actinomycetota > Euzebya) (part 6 of 8)
The steps and any description are KEGG's general ones. This genome's genes are matched to them by orthology.

## Further reactions
* Propanoyl-CoA <=> Propanoyl phosphate. Propanoyl-CoA + Orthophosphate <=> Propanoyl phosphate + CoA (R00921, EC 2.3.1.8). Catalysed by phosphate acetyltransferase: DVS28_a0314.
* Methylmalonate <=> (R)-Methylmalonyl-CoA. Methylmalonate + CoA + ATP <=> (R)-Methylmalonyl-CoA + AMP + Diphosphate (R03383, EC 6.2.1.-). Catalysed by malonyl-CoA/methylmalonyl-CoA synthetase: DVS28_a4677.
* Propanoyl-CoA <=> 2-Methylacetoacetyl-CoA. Propanoyl-CoA + Acetyl-CoA <=> CoA + 2-Methylacetoacetyl-CoA (R00927, EC 2.3.1.16). Catalysed by acetyl-CoA acyltransferase: DVS28_a4203, DVS28_a4265, DVS28_a5091.
* Propanoyl-CoA <=> Enzyme N6-(S-propyldihydrolipoyl)lysine. Propanoyl-CoA + Enzyme N6-(dihydrolipoyl)lysine <=> CoA + Enzyme N6-(S-propyldihydrolipoyl)lysine (R10998, EC 2.3.1.168). Catalysed by 2-oxoisovalerate dehydrogenase E2 component (dihydrolipoyl transacylase): DVS28_a3602.
* 2-Chloro-3-oxoadipate <=> 2,5-Dichloro-4-oxohex-2-enedioate. 2,5-Dichloro-4-oxohex-2-enedioate + 2 NADH + 2 H+ <=> 2-Chloro-3-oxoadipate + Hydrochloric acid + 2 NAD+ (R06848, EC 1.3.1.32). Catalysed by maleylacetate reductase: DVS28_a4344.
* 2,5-Dichloro-4-oxohex-2-enedioate <=> 2,5-Dichloro-carboxymethylenebut-2-en-4-olide. 2,5-Dichloro-carboxymethylenebut-2-en-4-olide + H2O <=> 2,5-Dichloro-4-oxohex-2-enedioate (R06835, EC 3.1.1.45). Catalysed by carboxymethylenebutenolidase: DVS28_a3168, DVS28_a4341.
* L-Glutamate <=> L-Glutamine. L-Glutamine + H2O <=> L-Glutamate + Ammonia (R00256, EC 3.5.1.2, 6.3.5.5). Catalysed by glutaminase: DVS28_a3330; carbamoyl-phosphate synthase large subunit: DVS28_a1785; carbamoyl-phosphate synthase small subunit: DVS28_a1784; phosphoribosylformylglycinamidine synthase subunit PurQ / glutaminase: DVS28_a4865.
* 2-Oxoglutaramate <=> 2-Oxoglutarate. 2-Oxoglutaramate + H2O <=> 2-Oxoglutarate + Ammonia (R00269, EC 3.5.1.3). Catalysed by omega-amidase: DVS28_a4043.
* L-Glutamate <=> D-Glutamate (R00260, EC 5.1.1.3). Catalysed by glutamate racemase: DVS28_a1382.
* L-Glutamate <=> (S)-1-Pyrroline-5-carboxylate. (S)-1-Pyrroline-5-carboxylate + NAD+ + 2 H2O <=> L-Glutamate + NADH + H+ (R00707, EC 1.2.1.88). Catalysed by 1-pyrroline-5-carboxylate dehydrogenase: DVS28_a2217.
* 2-Oxoglutarate <=> L-Glutamate. L-Glutamate + NAD+ + H2O <=> 2-Oxoglutarate + Ammonia + NADH + H+ (R00243, EC 1.4.1.2, 1.4.1.3). Catalysed by glutamate dehydrogenase (NAD(P)+): DVS28_a1350; glutamate dehydrogenase: DVS28_a3043.
* (4R)-4-Hydroxy-2-oxoglutarate <=> L-erythro-4-Hydroxyglutamate. L-erythro-4-Hydroxyglutamate + 2-Oxoglutarate <=> (4R)-4-Hydroxy-2-oxoglutarate + L-Glutamate (R05052, EC 2.6.1.1). Catalysed by aspartate aminotransferase: DVS28_a1411.
* L-erythro-4-Hydroxyglutamate <=> L-1-Pyrroline-3-hydroxy-5-carboxylate. L-1-Pyrroline-3-hydroxy-5-carboxylate + NAD+ + 2 H2O <=> L-erythro-4-Hydroxyglutamate + NADH + H+ (R04444, EC 1.2.1.88). Catalysed by 1-pyrroline-5-carboxylate dehydrogenase: DVS28_a2217.
* L-erythro-4-Hydroxyglutamate <=> L-1-Pyrroline-3-hydroxy-5-carboxylate. L-1-Pyrroline-3-hydroxy-5-carboxylate + NADP+ + 2 H2O <=> L-erythro-4-Hydroxyglutamate + NADPH + H+ (R04445, EC 1.2.1.88). Catalysed by 1-pyrroline-5-carboxylate dehydrogenase: DVS28_a2217.
* L-erythro-4-Hydroxyglutamate <=> L-4-Hydroxyglutamate semialdehyde. L-erythro-4-Hydroxyglutamate + NADH + H+ <=> L-4-Hydroxyglutamate semialdehyde + NAD+ + H2O (R05051, EC 1.2.1.88). Catalysed by 1-pyrroline-5-carboxylate dehydrogenase: DVS28_a2217.
* Glyoxylate <=> Glycolate. Glycolate + Acceptor <=> Glyoxylate + Reduced acceptor (R00476, EC 1.1.99.14). Catalysed by glycolate dehydrogenase FAD-linked subunit: DVS28_a1694, DVS28_a3232.
* L-Serine + Glyoxylate <=> Glycine + Hydroxypyruvate. L-Serine + Pyruvate <=> Hydroxypyruvate + L-Alanine (R00585, EC 2.6.1.51). Catalysed by alanine-glyoxylate transaminase / serine-glyoxylate transaminase / serine-pyruvate transaminase: DVS28_a3969.
* Glycine <=> L-Threonine. L-Threonine <=> Glycine + Acetaldehyde (R00751, EC 4.1.2.48). Catalysed by threonine aldolase: DVS28_a2798.
* alpha-Aminopropiononitrile <=> Alanine. alpha-Aminopropiononitrile + 2 H2O <=> Alanine + Ammonia (R03542, EC 3.5.5.1). Catalysed by nitrilase: DVS28_a4153.
* gamma-Amino-gamma-cyanobutanoate <=> Glutamate. gamma-Amino-gamma-cyanobutanoate + 2 H2O <=> Glutamate + Ammonia (R01887, EC 3.5.5.1). Catalysed by nitrilase: DVS28_a4153.
* L-Aspartate <=> D-Aspartate (R00491, EC 5.1.1.13). Catalysed by aspartate racemase: DVS28_a4608.
* Pyruvate <=> (S)-Lactate. (S)-Lactate + 2 Ferricytochrome c <=> Pyruvate + 2 Ferrocytochrome c + 2 H+ (R00196, EC 1.1.2.3). Catalysed by L-lactate dehydrogenase (cytochrome): DVS28_a4239.
* Acetate <=> Acetyl-CoA. ATP + Acetate + CoA <=> ADP + Acetyl-CoA + Orthophosphate (R00229, EC 6.2.1.13). Catalysed by acetate---CoA ligase (ADP-forming): DVS28_a2004.
* Acetate <=> Acetyl adenylate. ATP + Acetate <=> Diphosphate + Acetyl adenylate (R00316, EC 6.2.1.1). Catalysed by acetyl-CoA synthetase: DVS28_a0843.
* Acetyl adenylate <=> Acetyl-CoA. Acetyl adenylate + CoA <=> AMP + Acetyl-CoA (R00236, EC 6.2.1.1). Catalysed by acetyl-CoA synthetase: DVS28_a0843.
* Acetaldehyde <=> Acetate. Acetaldehyde + NAD+ + H2O <=> Acetate + NADH + H+ (R00710, EC 1.2.1.3). Catalysed by aldehyde dehydrogenase (NAD+): DVS28_a3088, DVS28_a4699.
* Methylphosphonate <=> alpha-D-Ribose 1-methylphosphonate 5-triphosphate. ATP + Methylphosphonate <=> alpha-D-Ribose 1-methylphosphonate 5-triphosphate + Adenine (R10185, EC 2.7.8.37). Catalysed by alpha-D-ribose 1-methylphosphonate 5-triphosphate synthase subunit PhnH: DVS28_a4571.
* Acetyl phosphate <=> Acetate. Acetyl phosphate + H2O <=> Acetate + Orthophosphate (R00317, EC 3.6.1.7). Catalysed by acylphosphatase: DVS28_a4870.
* Pyruvate <=> (R)-Lactate. (R)-Lactate + NAD+ <=> Pyruvate + NADH + H+ (R00704, EC 1.1.1.28). Catalysed by D-lactate dehydrogenase: DVS28_a0555.
* L-Cysteate <=> 3-Sulfopyruvate. L-Cysteate + 2-Oxoglutarate <=> 3-Sulfopyruvate + L-Glutamate (R02433, EC 2.6.1.1). Catalysed by aspartate aminotransferase: DVS28_a1411.
* D-Alanine <=> D-Alanyl-D-alanine. ATP + 2 D-Alanine <=> ADP + Orthophosphate + D-Alanyl-D-alanine (R01150, EC 6.3.2.4). Catalysed by D-alanine-D-alanine ligase: DVS28_a3470, DVS28_a5107.
* Pyruvate <=> Mercaptopyruvate. Mercaptopyruvate + Thioredoxin <=> Hydrogen sulfide + Pyruvate + Thioredoxin disulfide (R03105, EC 2.8.1.2). Catalysed by thiosulfate/3-mercaptopyruvate sulfurtransferase: DVS28_a2548, DVS28_a3194.
* 3-Sulfinylpyruvate <=> 3-Sulfino-L-alanine. 3-Sulfino-L-alanine + 2-Oxoglutarate <=> 3-Sulfinylpyruvate + L-Glutamate (R02619, EC 2.6.1.1). Catalysed by aspartate aminotransferase: DVS28_a1411.
* L-Cysteine + [Enzyme]-cysteine <=> [Enzyme]-S-sulfanylcysteine. [Enzyme]-cysteine + L-Cysteine <=> [Enzyme]-S-sulfanylcysteine + L-Alanine (R07460, EC 2.8.1.7). Catalysed by cysteine desulfurase: DVS28_a2284, DVS28_a3668.
* Mercaptopyruvate <=> L-Cysteine. L-Cysteine + 2-Oxoglutarate <=> Mercaptopyruvate + Glutamate (R00896, EC 2.6.1.1). Catalysed by aspartate aminotransferase: DVS28_a1411.
* Phosphoenolpyruvate <=> Pyruvate. Nucleoside triphosphate + Pyruvate <=> NDP + Phosphoenolpyruvate (R02320, EC 2.7.1.40). Catalysed by pyruvate kinase: DVS28_a3842.
* Phosphoenolpyruvate <=> Enolpyruvoyl-2-diphospho-5'-guanosine. Phosphoenolpyruvate + GTP <=> Enolpyruvoyl-2-diphospho-5'-guanosine + Diphosphate (R12646, EC 2.7.7.105). Catalysed by 2-phospho-L-lactate/phosphoenolpyruvate guanylyltransferase: DVS28_a3473.
* Enolpyruvoyl-2-diphospho-5'-guanosine <=> Dehydro coenzyme F420-0. Enolpyruvoyl-2-diphospho-5'-guanosine + 7,8-Didemethyl-8-hydroxy-5-deazariboflavin <=> GMP + Dehydro coenzyme F420-0 (R12648, EC 2.7.8.28). Catalysed by LPPG:FO 2-phospho-L-lactate transferase: DVS28_a4425.
* Oxaloacetate <=> L-Aspartate. L-Aspartate + H2O + Oxygen <=> Oxaloacetate + Ammonia + Hydrogen peroxide (R00357, EC 1.4.3.16). Catalysed by L-aspartate oxidase: DVS28_a2224.
* 2-Oxoglutarate <=> Succinyl-CoA. 2-Oxoglutarate + CoA + NAD+ <=> Succinyl-CoA + CO2 + NADH + H+ (R08549, EC 1.2.1.105). Catalysed by dihydrolipoyl dehydrogenase: DVS28_a2273, DVS28_a3600; multifunctional 2-oxoglutarate metabolism enzyme: DVS28_a4411.
* D-Glutamate <=> D-Glutamine. D-Glutamine + H2O <=> D-Glutamate + Ammonia (R01579, EC 3.5.1.2). Catalysed by glutaminase: DVS28_a3330; phosphoribosylformylglycinamidine synthase subunit PurQ / glutaminase: DVS28_a4865.
* 2-Hydroxy-2,4-pentadienoate <=> 2-Hydroxy-6-oxonona-2,4-diene-1,9-dioate. 2-Hydroxy-2,4-pentadienoate + Succinate <=> 2-Hydroxy-6-oxonona-2,4-diene-1,9-dioate + H2O (R02603, EC 3.7.1.14). Catalysed by 2-hydroxy-6-oxonona-2,4-dienedioate hydrolase: DVS28_a1956.
* 2-Methylpropanoyl-CoA <=> 2-Methylprop-2-enoyl-CoA. 2-Methylpropanoyl-CoA + Acceptor <=> 2-Methylprop-2-enoyl-CoA + Reduced acceptor (R02661, EC 1.3.8.5, 1.3.8.7). Catalysed by acyl-CoA dehydrogenase: DVS28_a0080, DVS28_a1377, DVS28_a2533, DVS28_a4195; short-chain 2-methylacyl-CoA dehydrogenase: DVS28_a0936.
* 2-Methylprop-2-enoyl-CoA <=> (S)-3-Hydroxyisobutyryl-CoA. 2-Methylprop-2-enoyl-CoA + H2O <=> (S)-3-Hydroxyisobutyryl-CoA (R04224, EC 4.2.1.17). Catalysed by enoyl-CoA hydratase: DVS28_a0738; 3-hydroxyacyl-CoA dehydrogenase / enoyl-CoA hydratase / 3-hydroxybutyryl-CoA epimerase: DVS28_a1536, DVS28_a4223.
* (S)-Methylmalonate semialdehyde <=> Methylmalonate. (S)-Methylmalonate semialdehyde + NAD+ + H2O <=> Methylmalonate + NADH + H+ (R03869, EC 1.2.1.3). Catalysed by aldehyde dehydrogenase (NAD+): DVS28_a3088, DVS28_a4699.
* 2-Methylpropanoyl-CoA <=> [Dihydrolipoyllysine-residue (2-methylpropanoyl)transferase] S-(2-methylpropanoyl)dihydrolipoyllysine. 2-Methylpropanoyl-CoA + Enzyme N6-(dihydrolipoyl)lysine <=> CoA + [Dihydrolipoyllysine-residue (2-methylpropanoyl)transferase] S-(2-methylpropanoyl)dihydrolipoyllysine (R02662, EC 2.3.1.168). Catalysed by 2-oxoisovalerate dehydrogenase E2 component (dihydrolipoyl transacylase): DVS28_a3602.
* Phenylpyruvate <=> 2-Hydroxyphenylacetate. Phenylpyruvate + Oxygen <=> 2-Hydroxyphenylacetate + CO2 (R01372, EC 1.13.11.27). Catalysed by 4-hydroxyphenylpyruvate dioxygenase: DVS28_a3811.
* 2-Phenylacetamide <=> Phenylacetic acid. 2-Phenylacetamide + H2O <=> Phenylacetic acid + Ammonia (R02540, EC 3.5.1.4). Catalysed by amidase: DVS28_a1321, DVS28_a2828.
* Phenylacetic acid <=> Phenylacetaldehyde. Phenylacetaldehyde + NAD+ + H2O <=> Phenylacetic acid + NADH + H+ (R02536, EC 1.2.1.39). Catalysed by phenylacetaldehyde dehydrogenase: DVS28_a2044.
* L-Phenylalanine <=> 2-Phenylacetamide. L-Phenylalanine + Oxygen <=> 2-Phenylacetamide + CO2 (R00698, EC 1.11.1.21). Catalysed by catalase-peroxidase: DVS28_a0058.
* L-Phenylalanine <=> Phenethylamine. L-Phenylalanine <=> Phenethylamine + CO2 (R00699, EC 4.1.1.28). Catalysed by aromatic-L-amino-acid/L-tryptophan decarboxylase: DVS28_a2733.
* 4-Hydroxyphenylacetaldehyde <=> 4-Hydroxyphenylacetate. 4-Hydroxyphenylacetaldehyde + NAD+ + H2O <=> 4-Hydroxyphenylacetate + NADH + H+ (R02695, EC 1.2.1.39). Catalysed by phenylacetaldehyde dehydrogenase: DVS28_a2044.
* Mandelonitrile <=> Prunasin. Prunasin + H2O <=> Mandelonitrile + D-Glucose (R02558, EC 3.2.1.21). Catalysed by beta-glucosidase: DVS28_a1398, DVS28_a1928.
* Prunasin <=> Amygdalin. Prunasin + D-Glucose <=> Amygdalin + H2O (R02985, EC 3.2.1.21). Catalysed by beta-glucosidase: DVS28_a1398, DVS28_a1928.
* Isoquercitrin <=> Rutin. Rutin + H2O <=> Isoquercitrin + beta-L-Rhamnose (R13063, EC 3.2.1.40). Catalysed by alpha-L-rhamnosidase: DVS28_a3127.
* Quercetin <=> Isoquercitrin. Isoquercitrin + H2O <=> Quercetin + beta-D-Glucose (R13065, EC 3.2.1.21). Catalysed by beta-glucosidase: DVS28_a1398, DVS28_a1928.
* 4-Coumaryl alcohol <=> p-Hydroxyphenyl lignin (R04007, EC 1.11.1.21). Catalysed by catalase-peroxidase: DVS28_a0058.
* Coniferyl alcohol <=> Guaiacyl lignin (R02596, EC 1.11.1.21). Catalysed by catalase-peroxidase: DVS28_a0058.
* Sinapyl alcohol <=> Syringyl lignin (R03919, EC 1.11.1.21). Catalysed by catalase-peroxidase: DVS28_a0058.
* Itaconate <=> Itaconyl-CoA. ATP + Itaconate + CoA <=> ADP + Orthophosphate + Itaconyl-CoA (R02404, EC 6.2.1.5). Catalysed by succinyl-CoA synthetase alpha subunit: DVS28_a0816; succinyl-CoA synthetase beta subunit: DVS28_a0815.
* D-Fructose 6-phosphate <=> D-Fructose 1,6-bisphosphate. Diphosphate + D-Fructose 6-phosphate <=> Orthophosphate + D-Fructose 1,6-bisphosphate (R00764, EC 2.7.1.90). Catalysed by ATP-dependent phosphofructokinase / diphosphate-dependent phosphofructokinase: DVS28_a1025, DVS28_a2799.
* GTP <=> Guanosine 3'-diphosphate 5'-triphosphate. ATP + GTP <=> AMP + Guanosine 3'-diphosphate 5'-triphosphate (R00429, EC 2.7.6.5). Catalysed by GTP diphosphokinase / guanosine-3',5'-bis(diphosphate) 3'-diphosphatase: DVS28_a1703.
* Guanosine 3'-diphosphate 5'-triphosphate <=> Guanosine 3',5'-bis(diphosphate). Guanosine 3'-diphosphate 5'-triphosphate + H2O <=> Guanosine 3',5'-bis(diphosphate) + Orthophosphate (R03409, EC 3.6.1.11, 3.6.1.40). Catalysed by exopolyphosphatase / guanosine-5'-triphosphate,3'-diphosphate pyrophosphatase: DVS28_a2855, DVS28_a3947.
* Guanosine 3',5'-bis(diphosphate) <=> GDP. Guanosine 3',5'-bis(diphosphate) + H2O <=> GDP + Diphosphate (R00336, EC 3.1.7.2). Catalysed by GTP diphosphokinase / guanosine-3',5'-bis(diphosphate) 3'-diphosphatase: DVS28_a1703.
* GDP <=> GTP. GTP + Pyruvate <=> GDP + Phosphoenolpyruvate (R00430, EC 2.7.1.40). Catalysed by pyruvate kinase: DVS28_a3842.
* GTP <=> 3',5'-Cyclic GMP. GTP <=> 3',5'-Cyclic GMP + Diphosphate (R00434, EC 4.6.1.1). Catalysed by adenylate cyclase: DVS28_a0842, DVS28_a3004, DVS28_a3493.
* Guanine <=> GMP. GMP + Diphosphate <=> Guanine + 5-Phospho-alpha-D-ribose 1-diphosphate (R01229, EC 2.4.2.8). Catalysed by hypoxanthine phosphoribosyltransferase: DVS28_a4113.
* Xanthine <=> Xanthosine 5'-phosphate. Xanthosine 5'-phosphate + Diphosphate <=> Xanthine + 5-Phospho-alpha-D-ribose 1-diphosphate (R02142, EC 2.4.2.8). Catalysed by hypoxanthine phosphoribosyltransferase: DVS28_a4113.
* Xanthosine 5'-phosphate <=> Xanthosine. Xanthosine 5'-phosphate + H2O <=> Xanthosine + Orthophosphate (R02719, EC 3.1.3.5). Catalysed by 5'/3'-nucleotidase: DVS28_a3299; 5'-nucleotidase / UDP-sugar diphosphatase: DVS28_a2232.
* Xanthosine <=> Xanthine. Xanthosine + Orthophosphate <=> Xanthine + alpha-D-Ribose 1-phosphate (R02297, EC 2.4.2.1). Catalysed by purine-nucleoside phosphorylase: DVS28_a0992.
* dGTP <=> dGMP. dGTP + H2O <=> dGMP + Diphosphate (R01855, EC 3.6.1.-). Catalysed by XTP/dITP diphosphohydrolase: DVS28_a1385.
* dGTP <=> Deoxyguanosine. dGTP + H2O <=> Deoxyguanosine + Triphosphate (R01856, EC 3.1.5.1). Catalysed by dGTPase: DVS28_a3078, DVS28_a4364.
* Deoxyguanosine <=> dGMP. dGMP + H2O <=> Deoxyguanosine + Orthophosphate (R01968, EC 3.1.3.5). Catalysed by 5'/3'-nucleotidase: DVS28_a3299; 5'-nucleotidase / UDP-sugar diphosphatase: DVS28_a2232.
* Deoxyguanosine <=> Guanine. Deoxyguanosine + Orthophosphate <=> Guanine + 2-Deoxy-D-ribose 1-phosphate (R01969, EC 2.4.2.1). Catalysed by purine-nucleoside phosphorylase: DVS28_a0992.
* Tetrahydrofolate <=> 10-Formyltetrahydrofolate. 10-Formyltetrahydrofolate + H2O <=> Formate + Tetrahydrofolate (R00944, EC 3.5.1.10). Catalysed by formyltetrahydrofolate deformylase: DVS28_a4852.
* Folinic acid <=> 5,10-Methenyltetrahydrofolate. ATP + Folinic acid + H+ <=> ADP + Orthophosphate + 5,10-Methenyltetrahydrofolate (R02301, EC 6.3.3.2). Catalysed by 5-formyltetrahydrofolate cyclo-ligase: DVS28_a2158, DVS28_a3991.
* Tetrahydrofolate <=> 10-Formyltetrahydrofolate. L-Methionyl-tRNA + 10-Formyltetrahydrofolate <=> Tetrahydrofolate + N-Formylmethionyl-tRNA (R03940, EC 2.1.2.9). Catalysed by methionyl-tRNA formyltransferase: DVS28_a1803.
* Tetrahydrofolate <=> 5,10-Methenyltetrahydrofolate. 5'-Phosphoribosylglycinamide + 5,10-Methenyltetrahydrofolate + H2O <=> 5'-Phosphoribosyl-N-formylglycinamide + Tetrahydrofolate (R04326, EC 2.1.2.2). Catalysed by phosphoribosylglycinamide formyltransferase 1: DVS28_a0835.
* L-Methionine <=> Methanethiol. O-Acetyl-L-homoserine + Methanethiol <=> L-Methionine + Acetate (R00651, EC 2.5.1.49). Catalysed by O-acetylhomoserine (thiol)-lyase: DVS28_a2660.
* Thiosulfate <=> Sulfite. Thiosulfate + Cyanide ion <=> Sulfite + Thiocyanate (R01931, EC 2.8.1.1). Catalysed by thiosulfate/3-mercaptopyruvate sulfurtransferase: DVS28_a2548, DVS28_a3194.
* Adenylyl sulfate <=> P1,P4-Bis(5'-adenosyl)tetraphosphate. Adenylyl sulfate + ATP <=> Sulfate + P1,P4-Bis(5'-adenosyl)tetraphosphate (R01618, EC 2.7.7.53). Catalysed by ATP adenylyltransferase: DVS28_a1664.
* AMP <=> Adenosine. ATP + Adenosine <=> ADP + AMP (R00185, EC 2.7.1.20). Catalysed by adenosine kinase: DVS28_a4692.
* Adenosine <=> Adenine. Adenosine + Orthophosphate <=> Adenine + alpha-D-Ribose 1-phosphate (R01561, EC 2.4.2.1). Catalysed by purine-nucleoside phosphorylase: DVS28_a0992; purine-nucleoside/S-methyl-5'-thioadenosine phosphorylase / adenosine deaminase: DVS28_a2947.
* AMP <=> Adenine. AMP + Diphosphate <=> Adenine + 5-Phospho-alpha-D-ribose 1-diphosphate (R00190, EC 2.4.2.7). Catalysed by adenine phosphoribosyltransferase: DVS28_a1702.
* P1,P4-Bis(5'-adenosyl)tetraphosphate <=> ADP. ADP + ATP <=> Orthophosphate + P1,P4-Bis(5'-adenosyl)tetraphosphate (R00126, EC 2.7.7.53). Catalysed by ATP adenylyltransferase: DVS28_a1664.
* ATP <=> 3',5'-Cyclic AMP. ATP <=> 3',5'-Cyclic AMP + Diphosphate (R00089, EC 4.6.1.1). Catalysed by adenylate cyclase: DVS28_a0842, DVS28_a3004, DVS28_a3493.
* dATP <=> dADP. dATP + Pyruvate <=> dADP + Phosphoenolpyruvate (R01138, EC 2.7.1.40). Catalysed by pyruvate kinase: DVS28_a3842.
* dADP <=> dAMP. ATP + dAMP <=> ADP + dADP (R01547, EC 2.7.4.3). Catalysed by adenylate kinase: DVS28_a4464.
* dAMP <=> Deoxyadenosine. dAMP + H2O <=> Deoxyadenosine + Orthophosphate (R02088, EC 3.1.3.5). Catalysed by 5'/3'-nucleotidase: DVS28_a3299; 5'-nucleotidase / UDP-sugar diphosphatase: DVS28_a2232.
* Deoxyadenosine <=> Deoxyinosine. Deoxyadenosine + H2O <=> Deoxyinosine + Ammonia (R02556, EC 3.5.4.4). Catalysed by adenosine deaminase: DVS28_a3237.
* Deoxyadenosine <=> Adenine. Deoxyadenosine + Orthophosphate <=> Adenine + 2-Deoxy-D-ribose 1-phosphate (R02557, EC 2.4.2.1). Catalysed by purine-nucleoside phosphorylase: DVS28_a0992.
* L-Methionine <=> Methanethiol. L-Methionine + H2O <=> Methanethiol + Ammonia + 2-Oxobutanoate (R00654, EC 4.4.1.11). Catalysed by methionine-gamma-lyase: DVS28_a2881.
* S-Methyl-5-thio-D-ribulose 1-phosphate <=> S-Methyl-1-thio-D-xylulose 5-phosphate (R12718, EC 5.3.3.23). Catalysed by S-methyl-5-thioribulose 1-phosphate isomerase: DVS28_a1210.
* Cob(I)yrinate a,c diamide <=> Adenosyl cobyrinate a,c diamide. Cob(I)yrinate a,c diamide + ATP <=> Adenosyl cobyrinate a,c diamide + Triphosphate (R05220, EC 2.5.1.17). Catalysed by cob(I)alamin adenosyltransferase: DVS28_a2229; cob(I)alamin adenosyltransferase: DVS28_a4494.
* 1-(5'-Phosphoribosyl)-5-amino-4-imidazolecarboxamide <=> 5-Amino-4-imidazolecarboxyamide. 1-(5'-Phosphoribosyl)-5-amino-4-imidazolecarboxamide + Diphosphate <=> 5-Amino-4-imidazolecarboxyamide + 5-Phospho-alpha-D-ribose 1-diphosphate (R04378, EC 2.4.2.7). Catalysed by adenine phosphoribosyltransferase: DVS28_a1702.
* Hypoxanthine <=> Deoxyinosine. Deoxyinosine + Orthophosphate <=> Hypoxanthine + 2-Deoxy-D-ribose 1-phosphate (R02748, EC 2.4.2.1). Catalysed by purine-nucleoside phosphorylase: DVS28_a0992.
* IMP <=> Hypoxanthine. IMP + Diphosphate <=> Hypoxanthine + 5-Phospho-alpha-D-ribose 1-diphosphate (R01132, EC 2.4.2.8). Catalysed by hypoxanthine phosphoribosyltransferase: DVS28_a4113.
* IMP <=> GMP. IMP + Ammonia + NADP+ <=> GMP + NADPH + H+ (R01134, EC 1.7.1.7). Catalysed by GMP reductase: DVS28_a2318.
* Dimethylallyl diphosphate <=> tRNA containing 6-isopentenyladenosine. Dimethylallyl diphosphate + tRNA adenine <=> Diphosphate + tRNA containing 6-isopentenyladenosine (R01122, EC 2.5.1.75). Catalysed by tRNA dimethylallyltransferase: DVS28_a3318.
* 3-Methyl-2-oxobutanoic acid <=> L-Valine. L-Valine + H2O + NAD+ <=> 3-Methyl-2-oxobutanoic acid + Ammonia + NADH + H+ (R01434, EC 1.4.1.23). Catalysed by valine dehydrogenase (NAD+): DVS28_a4860.
* 3-Methyl-2-oxobutanoic acid <=> [Dihydrolipoyllysine-residue (2-methylpropanoyl)transferase] S-(2-methylpropanoyl)dihydrolipoyllysine. 3-Methyl-2-oxobutanoic acid + Enzyme N6-(lipoyl)lysine <=> [Dihydrolipoyllysine-residue (2-methylpropanoyl)transferase] S-(2-methylpropanoyl)dihydrolipoyllysine + CO2 (R01701, EC 1.2.4.4). Catalysed by 2-oxoisovalerate dehydrogenase E1 component subunit alpha: DVS28_a2421, DVS28_a3604, DVS28_a4854; 2-oxoisovalerate dehydrogenase E1 component subunit beta: DVS28_a2420, DVS28_a3603; 2-oxoisovalerate dehydrogenase E1 component: DVS28_a1839.
* 2-Oxobutanoate <=> 2-(alpha-Hydroxypropyl)thiamine diphosphate. 2-Oxobutanoate + Thiamin diphosphate <=> 2-(alpha-Hydroxypropyl)thiamine diphosphate + CO2 (R10996, EC 1.2.4.4). Catalysed by 2-oxoisovalerate dehydrogenase E1 component subunit alpha: DVS28_a2421, DVS28_a3604, DVS28_a4854; 2-oxoisovalerate dehydrogenase E1 component subunit beta: DVS28_a2420, DVS28_a3603; 2-oxoisovalerate dehydrogenase E1 component: DVS28_a1839.
* 2-(alpha-Hydroxypropyl)thiamine diphosphate <=> Enzyme N6-(S-propyldihydrolipoyl)lysine. 2-(alpha-Hydroxypropyl)thiamine diphosphate + Enzyme N6-(lipoyl)lysine <=> Enzyme N6-(S-propyldihydrolipoyl)lysine + Thiamin diphosphate (R10997, EC 1.2.4.4). Catalysed by 2-oxoisovalerate dehydrogenase E1 component subunit alpha: DVS28_a2421, DVS28_a3604, DVS28_a4854; 2-oxoisovalerate dehydrogenase E1 component subunit beta: DVS28_a2420, DVS28_a3603; 2-oxoisovalerate dehydrogenase E1 component: DVS28_a1839.
* (S)-3-Methyl-2-oxopentanoic acid <=> [Dihydrolipoyllysine-residue (2-methylpropanoyl)transferase] S-(2-methylbutanoyl)dihydrolipoyllysine. (S)-3-Methyl-2-oxopentanoic acid + Enzyme N6-(lipoyl)lysine <=> [Dihydrolipoyllysine-residue (2-methylpropanoyl)transferase] S-(2-methylbutanoyl)dihydrolipoyllysine + CO2 (R04225, EC 1.2.4.4). Catalysed by 2-oxoisovalerate dehydrogenase E1 component subunit alpha: DVS28_a2421, DVS28_a3604, DVS28_a4854; 2-oxoisovalerate dehydrogenase E1 component subunit beta: DVS28_a2420, DVS28_a3603; 2-oxoisovalerate dehydrogenase E1 component: DVS28_a1839.
* (S)-2-Methylbutanoyl-CoA <=> [Dihydrolipoyllysine-residue (2-methylpropanoyl)transferase] S-(2-methylbutanoyl)dihydrolipoyllysine. (S)-2-Methylbutanoyl-CoA + Enzyme N6-(dihydrolipoyl)lysine <=> CoA + [Dihydrolipoyllysine-residue (2-methylpropanoyl)transferase] S-(2-methylbutanoyl)dihydrolipoyllysine (R03174, EC 2.3.1.168). Catalysed by 2-oxoisovalerate dehydrogenase E2 component (dihydrolipoyl transacylase): DVS28_a3602.
* alpha-D-Glucose <=> D-Fructose (R00878, EC 5.3.1.5). Catalysed by xylose isomerase: DVS28_a0646.
* D-Fructose <=> D-Fructose 6-phosphate. ATP + D-Fructose <=> ADP + D-Fructose 6-phosphate (R00760, EC 2.7.1.4). Catalysed by fructokinase: DVS28_a4125.
* D-Fructose 1-phosphate <=> Glycerone phosphate. D-Fructose 1-phosphate <=> Glycerone phosphate + D-Glyceraldehyde (R02568, EC 4.1.2.13). Catalysed by fructose-bisphosphate aldolase, class II: DVS28_a4291; fructose-bisphosphate aldolase, class I: DVS28_a4733.
* D-Fructose 1-phosphate <=> D-Fructose 1,6-bisphosphate. ATP + D-Fructose 1-phosphate <=> ADP + D-Fructose 1,6-bisphosphate (R13203, EC 2.7.1.56). Catalysed by 1-phosphofructokinase: DVS28_a3298.
* alpha-D-Glucose <=> beta-D-Glucose (R01602, EC 5.1.3.3). Catalysed by aldose 1-epimerase: DVS28_a1665.
* beta-D-Glucose <=> beta-D-Glucose 6-phosphate. ATP + beta-D-Glucose <=> ADP + beta-D-Glucose 6-phosphate (R01600, EC 2.7.1.2). Catalysed by glucokinase: DVS28_a1829, DVS28_a2808, DVS28_a4450.
* CMP <=> Cytidine. CMP + H2O <=> Cytidine + Orthophosphate (R00511, EC 3.1.3.5). Catalysed by 5'/3'-nucleotidase: DVS28_a3299; 5'-nucleotidase / UDP-sugar diphosphatase: DVS28_a2232.
* Cytidine <=> Uridine. Cytidine + H2O <=> Uridine + Ammonia (R01878, EC 3.5.4.5). Catalysed by cytidine deaminase: DVS28_a1646.
* Malonate <=> Malonyl-CoA. ATP + Malonate + CoA <=> AMP + Diphosphate + Malonyl-CoA (R12300, EC 6.2.1.76, 6.2.1.-). Catalysed by malonyl-CoA/methylmalonyl-CoA synthetase: DVS28_a4677.
* Uracil <=> Pseudouridine 5'-phosphate. Uracil + D-Ribose 5-phosphate <=> Pseudouridine 5'-phosphate + H2O (R01055, EC 4.2.1.70). Catalysed by pseudouridylate synthase: DVS28_a0594.
* Cytidine <=> Cytosine. Cytidine + Orthophosphate <=> Cytosine + alpha-D-Ribose 1-phosphate (R02296, EC 2.4.2.2). Catalysed by pyrimidine-nucleoside phosphorylase: DVS28_a1885.
* CDP <=> CMP. ATP + CMP <=> ADP + CDP (R00512, EC 2.7.4.25). Catalysed by CMP/dCMP kinase: DVS28_a1893.
* dCTP <=> dUTP. dCTP + H2O <=> dUTP + Ammonia (R02325, EC 3.5.4.13). Catalysed by dCTP deaminase: DVS28_a5033, DVS28_b0205.
* dUDP <=> dUMP. ATP + dUMP <=> ADP + dUDP (R02098, EC 2.7.4.9). Catalysed by dTMP kinase: DVS28_a4362.
* L-Serine <=> Dehydroalanine. L-Serine <=> Dehydroalanine + H2O (R00590, EC 4.3.1.17). Catalysed by L-serine dehydratase: DVS28_a4928.
* L-Serine <=> L-Cysteine. L-Serine + Hydrogen sulfide <=> L-Cysteine + H2O (R00891, EC 4.2.1.22). Catalysed by cystathionine beta-synthase: DVS28_a1563.
* L-Serine <=> 5,10-Methylenetetrahydromethanopterin. L-Serine + 5,6,7,8-Tetrahydromethanopterin <=> 5,10-Methylenetetrahydromethanopterin + Glycine + H2O (R09099, EC 2.1.2.1). Catalysed by glycine hydroxymethyltransferase: DVS28_a0624, DVS28_a3767.
* Chitobiose <=> N-Acetyl-D-glucosamine. Chitobiose + H2O <=> 2 N-Acetyl-D-glucosamine (R00022, EC 3.2.1.52). Catalysed by beta-N-acetylhexosaminidase: DVS28_a1754, DVS28_a3641.
* Protoporphyrin <=> Magnesium protoporphyrin. ATP + Protoporphyrin + Magnesium cation + H2O <=> ADP + Orthophosphate + Magnesium protoporphyrin + 2 H+ (R03877, EC 6.6.1.1). Catalysed by magnesium chelatase subunit I: DVS28_a3175.
* Heme <=> Heme O. Heme + H2O + trans,trans-Farnesyl diphosphate <=> Heme O + Diphosphate (R07411, EC 2.5.1.141). Catalysed by heme o synthase: DVS28_a2974.
* Heme O <=> Heme A. Heme O + H2O + 2 Acceptor <=> Heme A + 2 Reduced acceptor (R07412, EC 1.17.99.9). Catalysed by heme a synthase: DVS28_a2975.
* Heme <=> Biliverdin. Heme + 6 Reduced ferredoxin + 3 Oxygen + 6 H+ <=> Biliverdin + Fe2+ + CO + 6 Oxidized ferredoxin + 3 H2O (R11579, EC 1.14.15.20). Catalysed by heme oxygenase (biliverdin-producing, ferredoxin): DVS28_a1261.
* Hydroxyproline <=> L-1-Pyrroline-3-hydroxy-5-carboxylate. Hydroxyproline + NAD+ <=> L-1-Pyrroline-3-hydroxy-5-carboxylate + NADH + H+ (R03291, EC 1.5.1.2). Catalysed by pyrroline-5-carboxylate reductase: DVS28_a4774.
* Hydroxyproline <=> L-1-Pyrroline-3-hydroxy-5-carboxylate. Hydroxyproline + NADP+ <=> L-1-Pyrroline-3-hydroxy-5-carboxylate + NADPH + H+ (R03293, EC 1.5.1.2). Catalysed by pyrroline-5-carboxylate reductase: DVS28_a4774.
* L-Proline <=> D-Proline (R01255, EC 5.1.1.4). Catalysed by proline racemase: DVS28_a0191, DVS28_a2762.
* alpha-D-Ribose 1-phosphate <=> D-Ribose 5-phosphate (R01057, EC 5.4.2.2). Catalysed by phosphoglucomutase: DVS28_a1478.
* UMP <=> Uridine. UMP + H2O <=> Uridine + Orthophosphate (R00963, EC 3.1.3.5). Catalysed by 5'/3'-nucleotidase: DVS28_a3299; 5'-nucleotidase / UDP-sugar diphosphatase: DVS28_a2232.
* UMP <=> Uracil. UMP + Diphosphate <=> Uracil + 5-Phospho-alpha-D-ribose 1-diphosphate (R00966, EC 2.4.2.9). Catalysed by uracil phosphoribosyltransferase: DVS28_a3851; pyrimidine operon attenuation protein / uracil phosphoribosyltransferase: DVS28_a1781.
* Thiamin diphosphate <=> Thiamin monophosphate. Thiamin diphosphate + H2O <=> Thiamin monophosphate + Orthophosphate (R00615, EC 3.6.1.-). Catalysed by ribosome biogenesis GTPase / thiamine phosphate phosphatase: DVS28_a0943, DVS28_a1233.
* Thiamin diphosphate <=> Thiamin triphosphate. Thiamin diphosphate + ADP <=> Thiamin triphosphate + AMP (R11319, EC 2.7.4.3). Catalysed by adenylate kinase: DVS28_a4464.
* Inositol 1-phosphate <=> myo-Inositol. Inositol 1-phosphate + H2O <=> myo-Inositol + Orthophosphate (R01185, EC 3.1.3.25). Catalysed by myo-inositol-1(or 4)-monophosphatase: DVS28_a1204, DVS28_a3398, DVS28_a4133.
* 1-Phosphatidyl-D-myo-inositol <=> Phosphatidyl-myo-inositol monomannoside. GDP-D-mannose + 1-Phosphatidyl-D-myo-inositol <=> GDP + Phosphatidyl-myo-inositol monomannoside (R12038, EC 2.4.1.345). Catalysed by phosphatidyl-myo-inositol alpha-mannosyltransferase: DVS28_a1678.
* Phosphatidyl-myo-inositol monomannoside <=> Triacylated phosphatidyl-myo-inositol monomannoside. Acyl-CoA + Phosphatidyl-myo-inositol monomannoside <=> CoA + Triacylated phosphatidyl-myo-inositol monomannoside (R12039, EC 2.3.1.265). Catalysed by phosphatidylinositol dimannoside acyltransferase: DVS28_a1677.
* Triacylated phosphatidyl-myo-inositol monomannoside <=> Triacylated phosphatidyl-myo-inositol dimannoside. GDP-D-mannose + Triacylated phosphatidyl-myo-inositol monomannoside <=> GDP + Triacylated phosphatidyl-myo-inositol dimannoside (R12041, EC 2.4.1.346). Catalysed by phosphatidyl-myo-inositol dimannoside synthase: DVS28_a2311.

Name of this pathway: Metabolic pathways - Euzebya pacifica
KEGG pathway euz01100
